Path2Models BMID000000140476: Geraniol degradation
Organism: Shigella sonnei 53G
4 reactions and 3 genes.
The model assigns no subsystems; reactions are grouped by the KEGG pathway of their KEGG reaction, so a group may be only a fragment of its pathway. Arrows are two-way because the pipeline did not curate directions.

1. 3-methylcrotonyl-CoA:acetyl-CoA C-acyltransferase (MNXR17834_i), EC 2.3.1.16
   CoA + 5-methyl-3-oxo-4-hexenoyl-CoA <=> acetyl-CoA(4-) + 3-methylbut-2-enoyl-CoA  (intracellular)
   Genes: SSON53_13995

2. 7-methyl-3-oxo-6-octenoyl-CoA:acetyl-CoA C-acyltransferase (MNXR60653_i), EC 2.3.1.-, 2.3.1.16
   CoA + 7-methyl-3-oxooct-6-enoyl-CoA OK <=> acetyl-CoA(4-) + 5-methylhex-4-enoyl-CoA  (intracellular)
   Genes: SSON53_13995

3. 3-hydroxy-5-methylhex-4-enoyl-CoA:NAD+ oxidoreductase (MNXR17833_i), EC 1.1.1.35
   H(+) + NADH(2-) + 5-methyl-3-oxo-4-hexenoyl-CoA <=> 3-hydroxy-5-methylhex-4-enoyl-CoA + NAD(+)  (intracellular)
   Genes: SSON53_13990 or SSON53_23090

4. 3-hydroxy-5-methylhex-4-enoyl-CoA hydro-lyase (MNXR17832_i), EC 4.2.1.-, 4.2.1.17
   H2O + (2E)-5-methylhexa-2,4-dienoyl-CoA <=> 3-hydroxy-5-methylhex-4-enoyl-CoA  (intracellular)
   Genes: SSON53_13990 or SSON53_23090

Genes: SSON53_13995, SSON53_13990, SSON53_23090